# Cardiolipin Biosynthesis CL(12:0/14:1(11Z)/16:0/28:1(9Z)) (PW006434)

Organism: Saccharomyces cerevisiae S288C
Source: YMDB

## Proteins
Probable 1-acyl-sn-glycerol-3-phosphate acyltransferase (SLC1, YDL052C, P33333); Glycerol-3-phosphate O-acyltransferase 1 (GPT1, YBL011W, P32784); Glycerol-3-phosphate O-acyltransferase 2 (GPT2, YKR067W, P36148); Lysophospholipid acyltransferase (ALE1, YOR175C, Q08548); CDP-diacylglycerol--glycerol-3-phosphate 3-phosphatidyltransferase (PGS1, YCL004W, P25578); Phosphatidate cytidylyltransferase (CDS1, YBR029C, P38221); Cardiolipin synthase (CRD1, YDL142C, Q07560); Lipase 5 (TGL5, YOR081C, Q12043); Lipase 4 (TGL4, YKR089C, P36165); Phosphatidylglycerophosphatase GEP4, mitochondrial (GEP4, YHR100C, P38812); Taz1p (N1NWI7); Cld1p (N1P9W4); Mitochondrial distribution and morphology protein 35 (MDM35, YKL053C-A, O60200); Mitochondrial distribution and morphology protein 10 (MDM10, YAL010C, P18409); Maintenance of mitochondrial morphology protein 1 (MMM1, YLL006W, P41800); Mitochondrial distribution and morphology protein 34 (MDM34, YGL219C, P53083); Phosphatidate cytidylyltransferase, mitochondrial (TAM41, YGR046W, P53230); Protein UPS1, mitochondrial (UPS1, YLR193C, Q05776); Lysophosphatidic acid:oleoyl-CoA acyltransferase 1 (LOA1, YPR139C, Q06508); Mitochondrial distribution and morphology protein 12 (MDM12, YOL009C, Q92328)

## Metabolites
Coenzyme A; Glycerol 3-phosphate; Pyrophosphate; LPA(16:0/0:0); Cytidine triphosphate; Palmityl-CoA; Dihydroxyacetone phosphate; Cytidine monophosphate; NADPH; NADP; hexadec-2-enoyl-CoA; palmitoyl-CoA; hydron; water; phosphate; PA(16:0/16:1(9Z)); CL(12:0/14:1(11Z)/16:0/28:1(9Z)); 1-MLCL(0:0/16:0/16:0/16:0); 2-MLCL(16:0/16:0/16:0/0:0); CDP-DG(12:0/14:1(11Z)); CDP-DG(16:0/28:1(9Z)); PA(12:0/14:1(11Z)); PGP(16:0/16:0); PG(16:0/16:0); Glycerone phosphate

## Reactions of these enzymes among the pathway's metabolites
1. PA(12:0/14:1(11Z)) + Hydrogen Ion + Cytidine triphosphate => Pyrophosphate + CDP-DG(12:0/14:1(11Z)); enzyme: Phosphatidate cytidylyltransferase (CDS1), Phosphatidate cytidylyltransferase, mitochondrial (TAM41)
2. CDP-DG(12:0/14:1(11Z)) + Glycerol 3-phosphate => PGP(16:0/16:0) + Hydrogen Ion + Cytidine monophosphate; enzyme: CDP-diacylglycerol--glycerol-3-phosphate 3-phosphatidyltransferase (PGS1)
3. PGP(16:0/16:0) + water => phosphate + PG(16:0/16:0); enzyme: Phosphatidylglycerophosphatase GEP4, mitochondrial (GEP4)
4. PG(16:0/16:0) + CDP-DG(16:0/28:1(9Z)) => Cytidine monophosphate + Hydrogen Ion + CL(12:0/14:1(11Z)/16:0/28:1(9Z)); enzyme: Cardiolipin synthase (CRD1)
5. CL(12:0/14:1(11Z)/16:0/28:1(9Z)) => 1-MLCL(0:0/16:0/16:0/16:0); enzyme: Cld1p (N1P9W4)
6. 2-MLCL(16:0/16:0/16:0/0:0) => CL(12:0/14:1(11Z)/16:0/28:1(9Z)); enzyme: Taz1p (N1NWI7)